KBase model GCF_000175575.2: Valine, leucine and isoleucine degradation
Organism: Acidithiobacillus caldus ATCC 51756
3 reactions and 1 gene.
The model file names no subsystems; reactions are grouped by the subsystem or pathway that their identifiers have in BiGG, VMH, KEGG or MetaCyc, so a group may be only a fragment of its pathway.

1. L-Isoleucine:2-oxoglutarate aminotransferase, EC 2.6.1.42
   2-Oxoglutarate + L-Isoleucine ⇌ L-Glutamate + 3MOP  (cytosol)
   Genes: ACAty_RS09795
   KEGG R02199

2. L-Valine:2-oxoglutarate aminotransferase, EC 2.6.1.42, 2.6.1.6
   2-Oxoglutarate + L-Valine ⇌ L-Glutamate + 3-Methyl-2-oxobutanoate  (cytosol)
   Genes: ACAty_RS09795
   KEGG R01214

3. L-Leucine:2-oxoglutarate aminotransferase, EC 2.6.1.42, 2.6.1.6, 2.6.1.67
   2-Oxoglutarate + L-Leucine ⇌ L-Glutamate + 4MOP  (cytosol)
   Genes: ACAty_RS09795
   KEGG R01090